TCA cycle in an organism or community that the file does not name
Subsystem of bin_19 (hariszaf/microbetag), a genome-scale metabolic model of an organism or community that the file does not name. It holds 3 reactions and 3 genes.
The model file names no subsystems; reactions are grouped by the subsystem or pathway that their identifiers have in BiGG, VMH, KEGG or MetaCyc, so a group may be only a fragment of its pathway.

- Fumarate + Menaquinol 6 => Menaquinone 6 + Succinate in the cytosol. FRD5 (EC 1.3.99.1), no gene assigned.
- Dihydrolipoamide + NAD+ => H+ + Lipoamide + NADH in the cytosol. Pyruvate dehydrogenase (dihydrolipoamide dehydrogenase) reversible (EC 1.8.1.4), encoded by bin_19_peg_489 or bin_19_peg_836.
- 2-Oxoglutarate + H+ + Lipoamide <=> CO2 + S Succinyldihydrolipoamide in the cytosol. Oxoglutarate dehydrogenase (lipoamide) (EC 1.2.4.2), encoded by bin_19_peg_487.

Genes: bin_19_peg_487, bin_19_peg_489, bin_19_peg_836